Pathway: Alanine, aspartate and glutamate metabolism - Hydrogenophaga sp. BPS33
KEGG pathway hyn00250
Organism: Hydrogenophaga sp. BPS33 (Prokaryotes > Bacteria > Betaproteobacteria > Hydrogenophaga)
Genes are placed on KEGG's reference pathway by orthology. The organism may not use every step.
Class: Metabolism > Amino acid metabolism

GABA (gamma-Aminobutyrate) shunt (module M00027, partly present)
Step 1: L-Glutamate => 4-Aminobutanoate. Reaction R00261. No gene is listed for this step.
Step 2: 4-Aminobutanoate <=> Succinate semialdehyde. 4-Aminobutanoate + 2-Oxoglutarate <=> Succinate semialdehyde + L-Glutamate (R01648, EC 2.6.1.19). Catalysed by 4-aminobutyrate aminotransferase: gabT (F9K07_01110), F9K07_03840.
Step 3: Succinate semialdehyde => Succinate. Succinate semialdehyde + NAD+ + H2O <=> Succinate + NADH + H+ (R00713, EC 1.2.1.16). Catalysed by succinate-semialdehyde dehydrogenase / glutarate-semialdehyde dehydrogenase: F9K07_01505, F9K07_03035, F9K07_03845, F9K07_07155, F9K07_12015. Alternatively: Succinate semialdehyde + NADP+ + H2O <=> Succinate + NADPH + H+ (R00714, EC 1.2.1.16, 1.2.1.79). Catalysed by succinate-semialdehyde dehydrogenase / glutarate-semialdehyde dehydrogenase: F9K07_01505, F9K07_03035, F9K07_03845, F9K07_07155, F9K07_12015.

Further reactions
L-Glutamate <=> Ammonia + 2-Oxoglutarate. L-Glutamate + NAD+ + H2O <=> 2-Oxoglutarate + Ammonia + NADH + H+ (R00243, EC 1.4.1.3). Catalysed by glutamate dehydrogenase (NAD(P)+): F9K07_11390.
L-Glutamate <=> Ammonia + 2-Oxoglutarate. L-Glutamate + NADP+ + H2O <=> 2-Oxoglutarate + Ammonia + NADPH + H+ (R00248, EC 1.4.1.13, 1.4.1.3, 1.4.1.4). Catalysed by glutamate dehydrogenase (NAD(P)+): F9K07_11390; glutamate dehydrogenase (NADP+): F9K07_20190; glutamate synthase (NADPH) large chain: F9K07_25400; glutamate synthase (NADPH) small chain: F9K07_25395.
L-Glutamine + 2-Oxoglutarate => L-Glutamate. 2 L-Glutamate + NADP+ <=> L-Glutamine + 2-Oxoglutarate + NADPH + H+ (R00114, EC 1.4.1.13). Catalysed by glutamate synthase (NADPH) large chain: F9K07_25400; glutamate synthase (NADPH) small chain: F9K07_25395.
L-Glutamate => L-Glutamine. ATP + L-Glutamate + Ammonia <=> ADP + Orthophosphate + L-Glutamine (R00253, EC 6.3.1.2). Catalysed by glutamine synthetase: F9K07_01075, F9K07_01115, F9K07_13630, glnA (F9K07_19760), F9K07_24750, F9K07_31170, F9K07_31315.
L-Glutamine => Ammonia + L-Glutamate. L-Glutamine + H2O <=> L-Glutamate + Ammonia (R00256, EC 3.5.1.2, 6.3.5.5). Catalysed by glutaminase: F9K07_04895; carbamoyl-phosphate synthase large subunit: F9K07_02150, carB (F9K07_13190); carbamoyl-phosphate synthase small subunit: carA (F9K07_13185).
L-Glutamine => Carbamoyl phosphate. 2 ATP + L-Glutamine + HCO3- + H2O <=> 2 ADP + Orthophosphate + L-Glutamate + Carbamoyl phosphate (R00575, EC 6.3.5.5). Catalysed by carbamoyl-phosphate synthase large subunit: F9K07_02150, carB; carbamoyl-phosphate synthase small subunit: carA.
L-Glutamine => D-Glucosamine 6-phosphate. L-Glutamine + D-Fructose 6-phosphate <=> L-Glutamate + D-Glucosamine 6-phosphate (R00768, EC 2.6.1.16). Catalysed by glutamine---fructose-6-phosphate transaminase (isomerizing): glmS (F9K07_04800).
L-Glutamine => 5-Phosphoribosylamine. 5-Phosphoribosylamine + Diphosphate + L-Glutamate <=> L-Glutamine + 5-Phospho-alpha-D-ribose 1-diphosphate + H2O (R01072, EC 2.4.2.14). Catalysed by amidophosphoribosyltransferase: purF (F9K07_22365).
(S)-1-Pyrroline-5-carboxylate <=> L-Glutamate. (S)-1-Pyrroline-5-carboxylate + NAD+ + 2 H2O <=> L-Glutamate + NADH + H+ (R00707, EC 1.2.1.88). Catalysed by RHH-type transcriptional regulator, proline utilization regulon repressor / proline dehydrogenase / delta 1-pyrroline-5-carboxylate dehydrogenase: putA (F9K07_04810).
(S)-1-Pyrroline-5-carboxylate <=> L-Glutamate. (S)-1-Pyrroline-5-carboxylate + NADP+ + 2 H2O <=> L-Glutamate + NADPH + H+ (R00708, EC 1.2.1.88). Catalysed by RHH-type transcriptional regulator, proline utilization regulon repressor / proline dehydrogenase / delta 1-pyrroline-5-carboxylate dehydrogenase: putA.
L-Alanine <=> Pyruvate. L-Alanine + 2-Oxoglutarate <=> Pyruvate + L-Glutamate (R00258, EC 2.6.1.2). Catalysed by alanine-synthesizing transaminase: F9K07_18105.
L-Aspartate => Oxaloacetate. L-Aspartate + H2O + Oxygen <=> Oxaloacetate + Ammonia + Hydrogen peroxide (R00357, EC 1.4.3.16). Catalysed by L-aspartate oxidase: nadB (F9K07_24845).
L-Asparagine => L-Aspartate. L-Asparagine + H2O <=> L-Aspartate + Ammonia (R00485, EC 3.5.1.1). Catalysed by L-asparaginase: F9K07_14150.
L-Aspartate <=> D-Aspartate (R00491, EC 5.1.1.13). Catalysed by aspartate racemase: F9K07_24015, F9K07_29190.
L-Aspartate <=> L-Asparagine. ATP + L-Aspartate + L-Glutamine + H2O <=> AMP + Diphosphate + L-Asparagine + L-Glutamate (R00578, EC 6.3.5.4). Catalysed by asparagine synthase (glutamine-hydrolysing): asnB (F9K07_08650), F9K07_13880.
L-Aspartate => N6-(1,2-Dicarboxyethyl)-AMP. GTP + IMP + L-Aspartate <=> GDP + Orthophosphate + N6-(1,2-Dicarboxyethyl)-AMP (R01135, EC 6.3.4.4). Catalysed by adenylosuccinate synthase: F9K07_13445.
N6-(1,2-Dicarboxyethyl)-AMP => Fumarate. N6-(1,2-Dicarboxyethyl)-AMP <=> Fumarate + AMP (R01083, EC 4.3.2.2). Catalysed by adenylosuccinate lyase: purB (F9K07_28875).
L-Aspartate => N-Carbamoyl-L-aspartate. Carbamoyl phosphate + L-Aspartate <=> Orthophosphate + N-Carbamoyl-L-aspartate (R01397, EC 2.1.3.2). Catalysed by aspartate carbamoyltransferase catalytic subunit: F9K07_23895.
L-Aspartate => N-(L-Arginino)succinate. ATP + L-Citrulline + L-Aspartate <=> AMP + Diphosphate + N-(L-Arginino)succinate (R01954, EC 6.3.4.5). Catalysed by argininosuccinate synthase: argG (F9K07_22395).
N-(L-Arginino)succinate => Fumarate. N-(L-Arginino)succinate <=> Fumarate + L-Arginine (R01086, EC 4.3.2.1). Catalysed by argininosuccinate lyase: argH (F9K07_00195), argH (F9K07_22415).

Compounds on the reference map, across all species
Ammonia; Pyruvate; L-Glutamate; 2-Oxoglutarate; Oxaloacetate; L-Alanine; Succinate; L-Aspartate; L-Glutamine; Fumarate; L-Asparagine; Citrate; Carbamoyl phosphate; Succinate semialdehyde; 4-Aminobutanoate; D-Glucosamine 6-phosphate; D-Aspartate; N-Carbamoyl-L-aspartate; 2-Oxoglutaramate; N-Acetyl-L-aspartate; 2-Oxosuccinamate; 5-Phosphoribosylamine; N-(L-Arginino)succinate; N6-(1,2-Dicarboxyethyl)-AMP; (S)-1-Pyrroline-5-carboxylate; N-Acetylaspartylglutamate; beta-Citryl-L-glutamate; N-Acetylaspartylglutamylglutamate

Related pathways
Glycolysis / Gluconeogenesis; Citrate cycle (TCA cycle); Arginine biosynthesis; Purine metabolism; Pyrimidine metabolism; Glycine, serine and threonine metabolism; Monobactam biosynthesis; Lysine biosynthesis; Arginine and proline metabolism; Histidine metabolism; beta-Alanine metabolism; Cyanoamino acid metabolism; D-Amino acid metabolism; Glutathione metabolism; Amino sugar and nucleotide sugar metabolism; Pyruvate metabolism; Glyoxylate and dicarboxylate metabolism; Butanoate metabolism; C5-Branched dibasic acid metabolism; Nicotinate and nicotinamide metabolism; Pantothenate and CoA biosynthesis; Porphyrin metabolism; Nitrogen metabolism
